One subsystem of AGORA2 Staphylococcus aureus M0391, a genome-scale metabolic model of Staphylococcus aureus M0391, version 2.01: 189 reactions and 145 genes (part 2 of 2).

88. Glycyl-L-proline transport via ABC system
   ATP [cytosol] + Glycylproline [extracellular space] + Water [cytosol] → ADP [cytosol] + Glycylproline [cytosol] + proton [cytosol] + hydrogenphosphate [cytosol]
   Genes: (SYW_RS11360 or SYW_RS11340) or (SYW_RS11330 or SYW_RS11370) or (SYW_RS11355 or SYW_RS11335) or SYW_RS05605 or (SYW_RS07920 or SYW_RS11350 or SYW_RS11345)
   MetaNetX MNXR27780

89. Glycyl-L-tyrosine transport via ABC system
   ATP [cytosol] + Glycyl-L-tyrosine [extracellular space] + Water [cytosol] → ADP [cytosol] + Glycyl-L-tyrosine [cytosol] + proton [cytosol] + hydrogenphosphate [cytosol]
   Genes: (SYW_RS11340 or SYW_RS11360) or (SYW_RS11370 or SYW_RS11330) or (SYW_RS11355 or SYW_RS11335) or SYW_RS05605 or (SYW_RS11345 or SYW_RS07920 or SYW_RS11350)
   MetaNetX MNXR29611

90. Glycine Reversible Transport via Proton Symport
   Glycine [extracellular space] + proton [extracellular space] ⇌ Glycine [cytosol] + proton [cytosol]
   Genes: 1157027.3.2229_7.peg or 1157027.3.274_7.peg
   MetaNetX MNXR100368

91. H2O Transport via Diffusion
   Water [extracellular space] ⇌ Water [cytosol]
   MetaNetX MNXR98641

92. h2s transport (diffusion)
   Hydrogen sulfide [extracellular space] ⇌ Hydrogen sulfide [cytosol]
   MetaNetX MNXR31666

93. Heme transport via ABC system, EC 3.6.3.41
   ATP [cytosol] + Water [cytosol] + Protoheme [extracellular space] → ADP [cytosol] + proton [cytosol] + Protoheme [cytosol] + hydrogenphosphate [cytosol]
   Genes: SYW_RS04195 and SYW_RS04200 and (SYW_RS04205 or SYW_RS11890 or SYW_RS07320)
   MetaNetX MNXR76153

94. Mercury (Hg+2) ABC transporter
   ATP [cytosol] + Water [cytosol] + Hg2+ [cytosol] → ADP [cytosol] + proton [cytosol] + Hg2+ [extracellular space] + hydrogenphosphate [cytosol]
   Genes: SYW_RS06045
   MetaNetX MNXR2956

95. Transport of L-Histidine by Y+ Transporter
   L-histidine [cytosol] ⇌ L-histidine [extracellular space]
   Genes: 1157027.3.153_16.peg

96. L-isoleucine reversible transport via proton symport
   proton [extracellular space] + L-isoleucine [extracellular space] ⇌ proton [cytosol] + L-isoleucine [cytosol]
   Genes: SYW_RS13785 or SYW_RS08255 or SYW_RS07670
   MetaNetX MNXR3095

97. Transport of L-Isoleucine  via Sodium Symport
   L-isoleucine [extracellular space] + Sodium [extracellular space] → L-isoleucine [cytosol] + Sodium [cytosol]
   Genes: 1157027.3.1941_27.peg or 1157027.3.724_27.peg
   MetaNetX MNXR100823

98. Inosine Transport in via Proton Symport, Reversible
   proton [extracellular space] + Inosine [extracellular space] ⇌ proton [cytosol] + Inosine [cytosol]
   Genes: SYW_RS09260
   MetaNetX MNXR100850

99. Lactose transport via PEP:Pyr PTS, EC 2.8.3.1
   Lactose [extracellular space] + Phosphoenolpyruvate [cytosol] → Lactose 6-phosphate [cytosol] + Pyruvate [cytosol]
   Genes: SYW_RS04270 or SYW_RS04275 or SYW_RS04270
   MetaNetX MNXR3198

100. L-leucine reversible transport via proton symport
   proton [extracellular space] + L-leucine [extracellular space] ⇌ proton [cytosol] + L-leucine [cytosol]
   Genes: SYW_RS08255 or SYW_RS07670 or SYW_RS13785
   MetaNetX MNXR3223

101. Transport of L-Leucine via Sodium Symport
   L-leucine [extracellular space] + Sodium [extracellular space] → L-leucine [cytosol] + Sodium [cytosol]
   Genes: 1157027.3.1941_27.peg or 1157027.3.724_27.peg
   MetaNetX MNXR101056

102. L-lysine transport out via proton antiport (cytoplasm to extracellular)
   proton [extracellular space] + L-lysine [cytosol] → proton [cytosol] + L-lysine [extracellular space]
   Genes: SYW_RS10880

103. L-Lactate Reversible Transport via Proton Symport
   proton [extracellular space] + L-lactate [extracellular space] ⇌ proton [cytosol] + L-lactate [cytosol]
   Genes: SYW_RS07295 or SYW_RS05115
   MetaNetX MNXR101277

104. na1[c]/malate symporter
   L-malate [extracellular space] + Sodium [extracellular space] ⇌ L-malate [cytosol] + Sodium [cytosol]
   Genes: SYW_RS06715
   MetaNetX MNXR27594

105. L-malate reversible transport via proton symport
   proton [extracellular space] + L-malate [extracellular space] ⇌ proton [cytosol] + L-malate [cytosol]
   Genes: SYW_RS06715
   MetaNetX MNXR3409

106. maltohexaose transport via ABC system
   ATP [cytosol] + Water [cytosol] + Maltohexaose [extracellular space] → ADP [cytosol] + proton [cytosol] + Maltohexaose [cytosol] + hydrogenphosphate [cytosol]
   Genes: SYW_RS07815 or SYW_RS07820 or SYW_RS07805 or SYW_RS07810
   MetaNetX MNXR55687

107. Maltotriose transport via ABC system, EC 3.6.3
   ATP [cytosol] + Water [cytosol] + maltotriose [extracellular space] → ADP [cytosol] + proton [cytosol] + maltotriose [cytosol] + hydrogenphosphate [cytosol]
   Genes: SYW_RS07815 and SYW_RS07805 and SYW_RS07810 and SYW_RS07820
   MetaNetX MNXR55689

108. maltose transport via ABC system, EC 3.6.3.19
   ATP [cytosol] + Water [cytosol] + Maltose [extracellular space] → ADP [cytosol] + proton [cytosol] + Maltose [cytosol] + hydrogenphosphate [cytosol]
   Genes: SYW_RS07805 or SYW_RS07805 or (SYW_RS07810 and SYW_RS07815 and SYW_RS07820)
   MetaNetX MNXR3403

109. maltose transport via PEP:Pyr PTS
   Maltose [extracellular space] + Phosphoenolpyruvate [cytosol] → Maltose 6-phosphate [cytosol] + Pyruvate [cytosol]
   Genes: SYW_RS07945 and SYW_RS12115 and unknown gene and SYW_RS07945
   MetaNetX MNXR3404

110. Mannose-6-phosphate transport via phosphate antiport
   D-Mannose 6-phosphate [extracellular space] + 2 hydrogenphosphate [cytosol] → D-Mannose 6-phosphate [cytosol] + 2 hydrogenphosphate [extracellular space]
   Genes: SYW_RS07845
   MetaNetX MNXR3419

111. mannose transport via ABC transporter
   ATP [cytosol] + Water [cytosol] + D-Mannose [extracellular space] → ADP [cytosol] + proton [cytosol] + D-Mannose [cytosol] + hydrogenphosphate [cytosol]

112. D-mannose transport via PEP:Pyr PTS
   D-Mannose [extracellular space] + Phosphoenolpyruvate [cytosol] → D-Mannose 6-phosphate [cytosol] + Pyruvate [cytosol]
   Genes: SYW_RS12115 and SYW_RS06455 and SYW_RS06455 and unknown gene and SYW_RS06455
   MetaNetX MNXR3429

113. L-methionyl-L-alanine transport via ABC system
   ATP [cytosol] + Water [cytosol] + L-methionyl-L-alanine [extracellular space] → ADP [cytosol] + proton [cytosol] + L-methionyl-L-alanine [cytosol] + hydrogenphosphate [cytosol]
   Genes: (SYW_RS11340 or SYW_RS11360) or (SYW_RS11370 or SYW_RS11330) or (SYW_RS11335 or SYW_RS11355) or SYW_RS05605 or (SYW_RS11350 or SYW_RS07920 or SYW_RS11345)
   MetaNetX MNXR79907

114. D-methionine transport via ABC system
   ATP [cytosol] + Water [cytosol] + D-Methionine [extracellular space] → ADP [cytosol] + proton [cytosol] + D-Methionine [cytosol] + hydrogenphosphate [cytosol]
   Genes: (SYW_RS10950 or SYW_RS08895) and unknown gene and (SYW_RS10945 or SYW_RS08890)
   MetaNetX MNXR3489

115. L-methionine S-oxide transport via ABC system
   ATP [cytosol] + Water [cytosol] + L-Methionine Sulfoxide [extracellular space] → ADP [cytosol] + proton [cytosol] + L-Methionine Sulfoxide [cytosol] + hydrogenphosphate [cytosol]
   Genes: (SYW_RS10950 or SYW_RS08895) and unknown gene and (SYW_RS10945 or SYW_RS08890)
   MetaNetX MNXR3496

116. L-methionine R-oxide transport via ABC system
   ATP [cytosol] + Water [cytosol] + L-methionine-R-sulfoxide [extracellular space] → ADP [cytosol] + proton [cytosol] + L-methionine-R-sulfoxide [cytosol] + hydrogenphosphate [cytosol]
   Genes: (SYW_RS08890 or SYW_RS10945) and (SYW_RS10950 or SYW_RS08895) and unknown gene
   MetaNetX MNXR27805

117. L-methionine transport via ABC system
   ATP [cytosol] + Water [cytosol] + L-methionine [extracellular space] → ADP [cytosol] + proton [cytosol] + L-methionine [cytosol] + hydrogenphosphate [cytosol]
   Genes: 1157027.3.1362_23.peg or 1157027.3.513_28.peg or 1157027.3.515_26.peg or 1157027.3.972_23.peg
   MetaNetX MNXR3503

118. L-methionine reversible transport via proton symport
   proton [extracellular space] + L-methionine [extracellular space] ⇌ proton [cytosol] + L-methionine [cytosol]
   Genes: 1157027.3.163.peg

119. Menaquinone Secretion/ Uptake (Menaquinone 8)
   Menaquinone 8 [cytosol] ⇌ Menaquinone 8 [extracellular space]

120. mannitol transport via PEP:Pyr PTS
   D-Mannitol [extracellular space] + Phosphoenolpyruvate [cytosol] → D-Mannitol 1-phosphate [cytosol] + Pyruvate [cytosol]
   Genes: SYW_RS12115 and SYW_RS17710 and SYW_RS17700 and unknown gene and SYW_RS17700
   MetaNetX MNXR38088

121. manganese transport via ABC system, EC 3.6.3.35
   ATP [cytosol] + Water [cytosol] + Mn2+ [extracellular space] → ADP [cytosol] + proton [cytosol] + Mn2+ [cytosol] + hydrogenphosphate [cytosol]
   Genes: SYW_RS09795 and SYW_RS09800 and unknown gene and SYW_RS09805
   MetaNetX MNXR19986

122. manganese transport in via proton symport
   proton [extracellular space] + Mn2+ [extracellular space] → proton [cytosol] + Mn2+ [cytosol]
   Genes: SYW_RS12220
   MetaNetX MNXR69476

123. Menaquinone 7 secretion
   Menaquinone 7 [cytosol] → Menaquinone 7 [extracellular space]

124. Nicotinic acid transport by proton symport reversible
   proton [cytosol] + Nicotinate [cytosol] ⇌ proton [extracellular space] + Nicotinate [extracellular space]

125. sodium transport out via proton antiport
   proton [extracellular space] + Sodium [cytosol] → proton [cytosol] + Sodium [extracellular space]
   Genes: (SYW_RS09790 or SYW_RS11440 or SYW_RS05470) or ((SYW_RS09790 or SYW_RS11440 or SYW_RS05470) and SYW_RS04785)

126. Nicotinamide transport by proton symport reversible
   proton [cytosol] + Nicotinamide [cytosol] ⇌ proton [extracellular space] + Nicotinamide [extracellular space]
   MetaNetX MNXR29121

127. Transport of Ammonium ion, EC 3.2.1.18
   Ammonium [extracellular space] ⇌ Ammonium [cytosol]
   MetaNetX MNXR82602

128. nickel transport via ABC system, EC 3.6.3.24
   ATP [cytosol] + Water [cytosol] + nickel [extracellular space] → ADP [cytosol] + proton [cytosol] + nickel [cytosol] + hydrogenphosphate [cytosol]
   Genes: SYW_RS06730
   MetaNetX MNXR19978

129. nitrate transport in via proton symport
   proton [extracellular space] + Nitrate [extracellular space] → proton [cytosol] + Nitrate [cytosol]
   Genes: SYW_RS05215
   MetaNetX MNXR3846

130. nitrate transport in via nitrite antiport
   Nitrite [cytosol] + Nitrate [extracellular space] → Nitrite [extracellular space] + Nitrate [cytosol]
   Genes: 1157027.3.225_15.peg

131. O2 transport in via diffusion
   O2 [extracellular space] → O2 [cytosol]

132. Lead (Pb+2) ABC transporter
   ATP [cytosol] + Water [cytosol] + Lead [cytosol] → ADP [cytosol] + proton [cytosol] + Lead [extracellular space] + hydrogenphosphate [cytosol]
   Genes: SYW_RS06045
   MetaNetX MNXR94339

133. pimelate transport via diffusion, reversible
   Pimelate [extracellular space] ⇌ Pimelate [cytosol]

134. phosphate transport via ABC system, EC 3.6.3.27
   ATP [cytosol] + Water [cytosol] + hydrogenphosphate [extracellular space] → ADP [cytosol] + proton [cytosol] + 2 hydrogenphosphate [cytosol]
   Genes: SYW_RS13685 and SYW_RS13680 and SYW_RS13695 and SYW_RS13690
   MetaNetX MNXR4293

135. PIt6b irreversible
   proton [extracellular space] + hydrogenphosphate [extracellular space] → proton [cytosol] + hydrogenphosphate [cytosol]
   Genes: SYW_RS09955

136. PIt7ir
   3 Sodium [extracellular space] + hydrogenphosphate [extracellular space] → 3 Sodium [cytosol] + hydrogenphosphate [cytosol]
   Genes: SYW_RS07270

137. Pantothenate sodium symporter
   Sodium [extracellular space] + (R)-Pantothenate [extracellular space] → Sodium [cytosol] + (R)-Pantothenate [cytosol]
   Genes: 1157027.3.2431_1.peg
   MetaNetX MNXR103054

138. Diphosphate export via proton symport
   proton [cytosol] + Diphosphate [cytosol] → proton [extracellular space] + Diphosphate [extracellular space]
   Genes: SYW_RS09955
   MetaNetX MNXR29077

139. Transport of Proline via Pat4
   L-proline [extracellular space] ⇌ L-proline [cytosol]
   Genes: SYW_RS09520
   MetaNetX MNXR4457

140. L proline transport in via proton symport
   proton [extracellular space] + L-proline [extracellular space] → proton [cytosol] + L-proline [cytosol]
   Genes: SYW_RS09520

141. Na+/Proline-L Symporter
   Sodium [extracellular space] + L-proline [extracellular space] → Sodium [cytosol] + L-proline [cytosol]
   Genes: SYW_RS16360
   MetaNetX MNXR103197

142. Putrescine-ABC transport, EC 3.6.3.31
   ATP [cytosol] + Water [cytosol] + Putrescine [extracellular space] → ADP [cytosol] + proton [cytosol] + hydrogenphosphate [cytosol] + Putrescine [cytosol]
   Genes: unknown gene and SYW_RS12200 and SYW_RS12195 and SYW_RS12190 and unknown genes and SYW_RS12205
   MetaNetX MNXR29076

143. riboflavin transport in via proton symport reversible
   proton [extracellular space] + Riboflavin [extracellular space] ⇌ proton [cytosol] + Riboflavin [cytosol]
   Genes: SYW_RS14155
   MetaNetX MNXR4624

144. salicin transport via PEP:Pyr PTS
   Phosphoenolpyruvate [cytosol] + Salicin [extracellular space] → Pyruvate [cytosol] + Salicin 6-phosphate [cytosol]
   Genes: unknown gene and SYW_RS12115 and unknown genes
   MetaNetX MNXR55898

145. D sorbitol transport via PEPPyr PTS
   Phosphoenolpyruvate [cytosol] + D-glucitol [extracellular space] → Pyruvate [cytosol] + D-Sorbitol 6-phosphate [cytosol]
   Genes: unknown gene and SYW_RS12115 and unknown genes
   MetaNetX MNXR4785

146. L-serine reversible transport via proton symport
   proton [extracellular space] + L-serine [extracellular space] ⇌ proton [cytosol] + L-serine [cytosol]
   Genes: SYW_RS05465 or SYW_RS15175
   MetaNetX MNXR104352

147. Siroheme transport via ABC system
   ATP [cytosol] + Water [cytosol] + Siroheme [extracellular space] → ADP [cytosol] + proton [cytosol] + hydrogenphosphate [cytosol] + Siroheme [cytosol]

148. sulfate transport in via proton symport
   proton [extracellular space] + sulfate [extracellular space] ⇌ proton [cytosol] + sulfate [cytosol]
   MetaNetX MNXR4870

149. spermidine transport via ABC system, EC 3.6.3.31
   ATP [cytosol] + Water [cytosol] + Spermidine [extracellular space] → ADP [cytosol] + proton [cytosol] + hydrogenphosphate [cytosol] + Spermidine [cytosol]
   Genes: unknown gene and SYW_RS12200 and SYW_RS12195 and SYW_RS12190 and unknown genes and SYW_RS12205
   MetaNetX MNXR29075

150. succinate transport via proton symport
   proton [extracellular space] + Succinate [extracellular space] ⇌ proton [cytosol] + Succinate [cytosol]
   MetaNetX MNXR4949

151. sucrose transport via PEP:Pyr PTS, EC 2.7.1.69
   Phosphoenolpyruvate [cytosol] + Sucrose [extracellular space] → Pyruvate [cytosol] + Sucrose 6-phosphate [cytosol]
   Genes: SYW_RS05170 and SYW_RS12115 and unknown gene and SYW_RS05170
   MetaNetX MNXR4963

152. Thymidine Transport in via Proton Symport Reversible
   proton [extracellular space] + Thymidine [extracellular space] ⇌ proton [cytosol] + Thymidine [cytosol]
   Genes: SYW_RS09260
   MetaNetX MNXR5042

153. Thymidine Transport in via Sodium Symport
   Sodium [extracellular space] + Thymidine [extracellular space] → Sodium [cytosol] + Thymidine [cytosol]
   Genes: SYW_RS08290
   MetaNetX MNXR104819

154. thiamine transport via ABC system
   ATP [cytosol] + Water [cytosol] + Thiamin [extracellular space] → ADP [cytosol] + proton [cytosol] + hydrogenphosphate [cytosol] + Thiamin [cytosol]
   MetaNetX MNXR5051

155. Thiamine Transprot (Passive - Red Blood Cell)
   Thiamin [extracellular space] ⇌ Thiamin [cytosol]
   MetaNetX MNXR104831

156. Trimethylamine N-oxide transport via proton symport, reversible
   proton [extracellular space] + Trimethylamine N-oxide [extracellular space] ⇌ proton [cytosol] + Trimethylamine N-oxide [cytosol]

157. Trimethylamine transport via proton symport, reversible
   proton [extracellular space] + trimethylamine [extracellular space] ⇌ proton [cytosol] + trimethylamine [cytosol]

158. trehalose transport via PEP:Pyr PTS, EC 2.7.1.69
   Phosphoenolpyruvate [cytosol] + Trehalose [extracellular space] → Pyruvate [cytosol] + alpha,alpha-Trehalose 6-phosphate [cytosol]
   Genes: SYW_RS08950 and unknown gene and SYW_RS08950 and SYW_RS12115
   MetaNetX MNXR5126

159. uracil transport in via proton symport
   proton [extracellular space] + uracil [extracellular space] → proton [cytosol] + uracil [cytosol]
   Genes: SYW_RS12745

160. Urea Transport via Facilitate Diffusion
   Urea [extracellular space] ⇌ Urea [cytosol]
   Genes: SYW_RS04720
   MetaNetX MNXR105156

161. Uridine Transport in via Proton Symport Reversible
   proton [extracellular space] + Uridine [extracellular space] ⇌ proton [cytosol] + Uridine [cytosol]
   Genes: SYW_RS09260
   MetaNetX MNXR5310

162. Uridine Transport in via Sodium Symport
   Sodium [extracellular space] + Uridine [extracellular space] → Sodium [cytosol] + Uridine [cytosol]
   Genes: SYW_RS08290
   MetaNetX MNXR105167

163. L-valine reversible transport via proton symport
   proton [extracellular space] + L-valine [extracellular space] ⇌ proton [cytosol] + L-valine [cytosol]
   Genes: SYW_RS13785 or SYW_RS07670 or SYW_RS08255
   MetaNetX MNXR5323

164. L-Valine Transport in via Sodium Symport
   Sodium [extracellular space] + L-valine [extracellular space] → Sodium [cytosol] + L-valine [cytosol]
   Genes: 1157027.3.1941_27.peg or 1157027.3.724_27.peg
   MetaNetX MNXR105189

165. xanthine transport in via proton symport
   proton [extracellular space] + Xanthine [extracellular space] → proton [cytosol] + Xanthine [cytosol]
   Genes: 1157027.3.924.peg

166. zinc transport via ABC system, EC 3.6.3.5
   ATP [cytosol] + Water [cytosol] + Zinc [extracellular space] → ADP [cytosol] + proton [cytosol] + hydrogenphosphate [cytosol] + Zinc [cytosol]
   Genes: SYW_RS14505 and SYW_RS14500 and unknown gene
   MetaNetX MNXR5385

167. Major Facilitator (Mfs) Tcdb:2.A.18.6.3
   L-glutamate [extracellular space] + Sodium [extracellular space] → L-glutamate [cytosol] + Sodium [cytosol]
   Genes: SYW_RS05005

168. Free Diffusion
   formaldehyde [extracellular space] ⇌ formaldehyde [cytosol]
   MetaNetX MNXR99238

169. Major Facilitator(MFS) TCDB:2.A.1.14.6
   Chloride [extracellular space] ⇌ Chloride [cytosol]
   MetaNetX MNXR1218

170. 7-Aminoclonazepam transport, reversible, hypothetical reaction
   7-Aminoclonazepam [extracellular space] ⇌ 7-Aminoclonazepam [cytosol]

171. 7-Amino Nitrozepam transport, reversible, hypothetical reaction
   7-Amino Nitrozepam [extracellular space] ⇌ 7-Amino Nitrozepam [cytosol]

172. Chloramphenicol transport, reversible, hypothetical reaction
   Chloramphenicol [extracellular space] ⇌ Chloramphenicol [cytosol]

173. Clonazepam transport, reversible, hypothetical reaction
   Clonazepam [extracellular space] ⇌ Clonazepam [cytosol]

174. Nitrosochloramphenicol transport, reversible, hypothetical reaction
   Nitrosochloramphenicol [extracellular space] ⇌ Nitrosochloramphenicol [cytosol]

175. Nitrazepam transport, reversible, hypothetical reaction
   Nitrazepam, Benzalin, Neozepam [extracellular space] ⇌ Nitrazepam, Benzalin, Neozepam [cytosol]

176. Adenosylcobalamin transport via ABC system
   Adenosylcobalamin [extracellular space] + ATP [cytosol] + Water [cytosol] → Adenosylcobalamin [cytosol] + ADP [cytosol] + proton [cytosol] + hydrogenphosphate [cytosol]
   Genes: 1157027.3.1120_55.peg or 1157027.3.12_55.peg
   MetaNetX MNXR79875

177. Release of B12 by SIMPle Diffusion
   Adenosylcobalamin [cytosol] → Adenosylcobalamin [extracellular space]

178. Cob(1)alamin transport via ABC system, EC 3.6.3.33
   ATP [cytosol] + Cob(I)alamin [extracellular space] + Water [cytosol] → ADP [cytosol] + Cob(I)alamin [cytosol] + proton [cytosol] + hydrogenphosphate [cytosol]
   MetaNetX MNXR81871

179. Cobalamin secretion
   Cob(I)alamin [cytosol] → Cob(I)alamin [extracellular space]

180. Copper transport via ABC system, EC 3.6.3.4
   ATP [cytosol] + Cu2+ [extracellular space] + Water [cytosol] → ADP [cytosol] + Cu2+ [cytosol] + proton [cytosol] + hydrogenphosphate [cytosol]
   Genes: SYW_RS06045
   MetaNetX MNXR19990

181. Copper export via ATPase, EC 3.6.3, 3.6.3.4
   ATP [cytosol] + Cu2+ [cytosol] + Water [cytosol] → ADP [cytosol] + Cu2+ [extracellular space] + proton [cytosol] + hydrogenphosphate [cytosol]
   Genes: SYW_RS06045
   MetaNetX MNXR19990

182. H+/K+ Gastric/Non-Gastric P-ATPase And ABC ATPase, EC 3.6.3.10, 3.6.3.12
   ATP [cytosol] + Water [cytosol] + potassium [extracellular space] → ADP [cytosol] + proton [extracellular space] + potassium [cytosol] + hydrogenphosphate [cytosol]
   Genes: (SYW_RS07145 or SYW_RS17330) or (SYW_RS17335 or SYW_RS07140) or SYW_RS17325
   MetaNetX MNXR100657

183. potassium transport via uniport reversible (facilitated diffusion)
   potassium [extracellular space] ⇌ potassium [cytosol]
   MetaNetX MNXR3189

184. potassium proton antiporter irreversible
   proton [extracellular space] + potassium [cytosol] → proton [cytosol] + potassium [extracellular space]
   Genes: SYW_RS12135

185. ammonium transport out via K+ antiport
   potassium [cytosol] + Ammonium [extracellular space] → potassium [extracellular space] + Ammonium [cytosol]
   Genes: SYW_RS17140
   MetaNetX MNXR83450

186. magnesium transport via ABC system, EC 3.6.3.2
   ATP [cytosol] + Water [cytosol] + magnesium [extracellular space] → ADP [cytosol] + proton [cytosol] + magnesium [cytosol] + hydrogenphosphate [cytosol]
   MetaNetX MNXR3513

187. magnesium transport in/out via permease (no H+)
   magnesium [cytosol] ⇌ magnesium [extracellular space]
   Genes: SYW_RS05165 or SYW_RS05015
   MetaNetX MNXR3516

188. D-ribose transport out via ABC system
   ATP [cytosol] + Water [cytosol] + D-ribose [cytosol] → ADP [cytosol] + proton [cytosol] + hydrogenphosphate [cytosol] + D-ribose [extracellular space]
   Genes: SYW_RS08080 and unknown genes
   MetaNetX MNXR69860

189. D-ribose transport via ABC system, EC 3.6.3.17
   ATP [cytosol] + Water [cytosol] + D-ribose [extracellular space] → ADP [cytosol] + proton [cytosol] + hydrogenphosphate [cytosol] + D-ribose [cytosol]
   Genes: (unknown gene and SYW_RS08080 and unknown genes or SYW_RS08085
   MetaNetX MNXR69860

Subsystem: Transport, extracellular